# Lysine biosynthesis - Campylobacter jejuni subsp. jejuni 00-6200
KEGG pathway cjw00300
Organism: Campylobacter jejuni subsp. jejuni 00-6200 (Prokaryotes > Bacteria > Campylobacterota > Campylobacter)
Genes are placed on KEGG's reference pathway by orthology. The organism may not use every step.
Class: Metabolism > Amino acid metabolism

## Lysine biosynthesis, succinyl-DAP pathway, aspartate => lysine (module M00016, complete in this genome)
Step 1: L-Aspartate => 4-Phospho-L-aspartate. ATP + L-Aspartate <=> ADP + 4-Phospho-L-aspartate (R00480, EC 2.7.2.4). Catalysed by aspartate kinase: PJ18_02910.
Step 2: 4-Phospho-L-aspartate => L-Aspartate 4-semialdehyde. L-Aspartate 4-semialdehyde + Orthophosphate + NADP+ <=> 4-Phospho-L-aspartate + NADPH + H+ (R02291, EC 1.2.1.11). Catalysed by aspartate-semialdehyde dehydrogenase: PJ18_05065.
Step 3: L-Aspartate 4-semialdehyde => (2S,4S)-4-Hydroxy-2,3,4,5-tetrahydrodipicolinate. L-Aspartate 4-semialdehyde + Pyruvate <=> (2S,4S)-4-Hydroxy-2,3,4,5-tetrahydrodipicolinate + H2O (R10147, EC 4.3.3.7). Catalysed by 4-hydroxy-tetrahydrodipicolinate synthase: PJ18_03975.
Step 4: (2S,4S)-4-Hydroxy-2,3,4,5-tetrahydrodipicolinate => 2,3,4,5-Tetrahydrodipicolinate. 2,3,4,5-Tetrahydrodipicolinate + NAD+ + H2O <=> (2S,4S)-4-Hydroxy-2,3,4,5-tetrahydrodipicolinate + NADH + H+ (R04198, EC 1.17.1.8). Catalysed by 4-hydroxy-tetrahydrodipicolinate reductase: PJ18_01000. Alternatively: 2,3,4,5-Tetrahydrodipicolinate + NADP+ + H2O <=> (2S,4S)-4-Hydroxy-2,3,4,5-tetrahydrodipicolinate + NADPH + H+ (R04199, EC 1.17.1.8). Catalysed by 4-hydroxy-tetrahydrodipicolinate reductase: PJ18_01000.
Step 5: 2,3,4,5-Tetrahydrodipicolinate => N-Succinyl-2-L-amino-6-oxoheptanedioate. Succinyl-CoA + 2,3,4,5-Tetrahydrodipicolinate + H2O <=> CoA + N-Succinyl-2-L-amino-6-oxoheptanedioate (R04365, EC 2.3.1.117). Catalysed by 2,3,4,5-tetrahydropyridine-2,6-dicarboxylate N-succinyltransferase: PJ18_08110.
Step 6: N-Succinyl-2-L-amino-6-oxoheptanedioate <=> N-Succinyl-LL-2,6-diaminoheptanedioate. N-Succinyl-LL-2,6-diaminoheptanedioate + 2-Oxoglutarate <=> N-Succinyl-2-L-amino-6-oxoheptanedioate + L-Glutamate (R04475, EC 2.6.1.17). Catalysed by acetylornithine/N-succinyldiaminopimelate aminotransferase: PJ18_00900.
Step 7: N-Succinyl-LL-2,6-diaminoheptanedioate => LL-2,6-Diaminoheptanedioate. N-Succinyl-LL-2,6-diaminoheptanedioate + H2O <=> Succinate + LL-2,6-Diaminoheptanedioate (R02734, EC 3.5.1.18). Catalysed by succinyl-diaminopimelate desuccinylase: PJ18_05190.
Step 8: LL-2,6-Diaminoheptanedioate <=> meso-2,6-Diaminoheptanedioate (R02735, EC 5.1.1.7). Catalysed by diaminopimelate epimerase: PJ18_07760.
Step 9: meso-2,6-Diaminoheptanedioate => L-Lysine. meso-2,6-Diaminoheptanedioate <=> L-Lysine + CO2 (R00451, EC 4.1.1.20). Catalysed by diaminopimelate decarboxylase: PJ18_01505.

## Further reactions
- meso-2,6-Diaminoheptanedioate => UDP-N-acetylmuramoyl-L-alanyl-gamma-D-glutamyl-meso-2,6-diaminopimelate. ATP + UDP-N-acetylmuramoyl-L-alanyl-D-glutamate + meso-2,6-Diaminoheptanedioate <=> ADP + Orthophosphate + UDP-N-acetylmuramoyl-L-alanyl-gamma-D-glutamyl-meso-2,6-diaminopimelate (R02788, EC 6.3.2.13). Catalysed by UDP-N-acetylmuramoyl-L-alanyl-D-glutamate--2,6-diaminopimelate ligase: PJ18_08310.
- UDP-N-acetylmuramoyl-L-alanyl-gamma-D-glutamyl-meso-2,6-diaminopimelate => UDP-N-acetylmuramoyl-L-alanyl-D-glutamyl-6-carboxy-L-lysyl-D-alanyl-D-alanine. ATP + UDP-N-acetylmuramoyl-L-alanyl-gamma-D-glutamyl-meso-2,6-diaminopimelate + D-Alanyl-D-alanine <=> ADP + Orthophosphate + UDP-N-acetylmuramoyl-L-alanyl-D-glutamyl-6-carboxy-L-lysyl-D-alanyl-D-alanine (R04617, EC 6.3.2.10). Catalysed by UDP-N-acetylmuramoyl-tripeptide--D-alanyl-D-alanine ligase: PJ18_03920.
- L-Homoserine <=> L-Aspartate 4-semialdehyde. L-Homoserine + NAD+ <=> L-Aspartate 4-semialdehyde + NADH + H+ (R01773, EC 1.1.1.3). Catalysed by homoserine dehydrogenase: PJ18_01235.
- L-Homoserine <=> L-Aspartate 4-semialdehyde. L-Homoserine + NADP+ <=> L-Aspartate 4-semialdehyde + NADPH + H+ (R01775, EC 1.1.1.3). Catalysed by homoserine dehydrogenase: PJ18_01235.

## Compounds on the reference map, across all species
Acetyl-CoA; 2-Oxoglutarate; L-Lysine; L-Aspartate; L-Homoserine; 2-Oxoadipate; L-Aspartate 4-semialdehyde; N6-(L-1,3-Dicarboxypropyl)-L-lysine; LL-2,6-Diaminoheptanedioate; meso-2,6-Diaminoheptanedioate; L-2-Aminoadipate; (R)-2-Hydroxybutane-1,2,4-tricarboxylate; 4-Phospho-L-aspartate; L-2-Amino-6-oxoheptanedioate; 2,3,4,5-Tetrahydrodipicolinate; (Z)-But-1-ene-1,2,4-tricarboxylate; L-2-Aminoadipate 6-semialdehyde; N6-Acetyl-LL-2,6-diaminoheptanedioate; N-Succinyl-LL-2,6-diaminoheptanedioate; N-Succinyl-2-L-amino-6-oxoheptanedioate; UDP-N-acetylmuramoyl-L-alanyl-gamma-D-glutamyl-meso-2,6-diaminopimelate; UDP-N-acetylmuramoyl-L-alanyl-D-glutamyl-6-carboxy-L-lysyl-D-alanyl-D-alanine; alpha-Aminoadipoyl-S-acyl enzyme; N-Acetyl-L-2-amino-6-oxopimelate; L-2-Aminoadipate adenylate; Homoisocitrate; L-Pyrrolysine; LysW-gamma-L-alpha-aminoadipate; LysW-gamma-L-alpha-aminoadipyl 6-phosphate; LysW-gamma-L-alpha-aminoadipate 6-semialdehyde; LysW-gamma-L-lysine; (2S,4S)-4-Hydroxy-2,3,4,5-tetrahydrodipicolinate; (2R,3R)-3-Methylornithine; (2R,3R)-3-Methylornithinyl-N6-lysine; (2R,3R)-3-Methylglutamyl-5-semialdehyde-N6-lysine

## Modules complete in this genome
- Lysine biosynthesis, succinyl-DAP pathway, aspartate => lysine (M00016)

## Related pathways
- Glycolysis / Gluconeogenesis; Citrate cycle (TCA cycle); Alanine, aspartate and glutamate metabolism; Glycine, serine and threonine metabolism; Peptidoglycan biosynthesis; Pyruvate metabolism
